Unassigned in Streptococcus mutans NLML8
Subsystem of AGORA2 Streptococcus mutans NLML8, a genome-scale metabolic model of Streptococcus mutans NLML8, version 2.01. It holds 4 reactions and 10 genes.

reaction | equation | compartment | EC | gene rule | PMID
Oxaloacetate Decarboxylase | H+ + Oxaloacetate => CO2 + Pyruvate | cytosol | 1.1.1.38, 1.1.1.40, 4.1.1.-, 4.1.1.3 | SMU88_RS01365 or SMU88_RS01330 or SMU88_RS01335 or (WP_002267991.1 or SMU88_RS03555) | -
ATP:(R)-Glycerate 3-Phosphotransferase Ec:2.7.1.31 | ATP + D-glycerate => 3-Phospho-D-glycerate + ADP + H+ | cytosol | 2.7.1.31 | (WP_002300463.1 or SMU88_RS06670) or (SMU88_RS08730 or SMU88_RS03480) | -
Isocitrate:NADP+ Oxidoreductase (Decarboxylating) Ec:1.1.1.42 | Isocitrate + NADP+ <=> oxalatosuccinate(3-) + H+ + NADPH | cytosol | 1.1.1.42 | SMU88_RS03190 | -
Oxalosuccinate:NADP+ Oxidoreductase (Decarboxylating) Ec:1.1.1.42 | oxalatosuccinate(3-) + H+ => 2-Oxoglutarate + CO2 | cytosol | 1.1.1.42 | SMU88_RS03190 | -